One subsystem of EMBL GEMs Corynebacterium bouchesdurhonense SN14, a genome-scale metabolic model of Corynebacterium bouchesdurhonense SN14: 76 reactions and 35 genes.
The model file names no subsystems; reactions are grouped by the subsystem or pathway that their identifiers have in BiGG, VMH, KEGG or MetaCyc, so a group may be only a fragment of its pathway.

reaction | equation | compartment | EC | gene rule | PMID
Adenylate kinase | AMP + ATP <-> 2 ADP | cytosol | 2.7.4.3 | WP_066529571.1 | -
Adentylate kinase (GTP) | AMP + GTP <-> ADP + GDP | cytosol | 2.7.4.4 | WP_066529571.1 | -
Adenylate cyclase | ATP -> CAMP + Diphosphate | cytosol | 4.6.1.1 | WP_066525732.1 or WP_066528788.1 | -
3',5'-cyclic-nucleotide phosphodiesterase | CAMP + H2O -> AMP + H+ | cytosol | 3.1.4.53 | - | -
AMP nucleosidase | AMP + H2O -> Adenine + Alpha-D-Ribose 5-phosphate | cytosol | 3.2.2.4 | WP_066529315.1 | -
Adenine phosphoribosyltransferase | Adenine + 5-Phospho-alpha-D-ribose 1-diphosphate -> AMP + Diphosphate | cytosol | 2.4.2.8 | WP_066525124.1 | -
Purine-nucleoside phosphorylase (Adenosine) | Adenosine + Phosphate <-> Adenine + Alpha-D-Ribose 1-phosphate | cytosol | 2.4.2.1 | WP_066524656.1 | -
Purine-nucleoside phosphorylase (Deoxyadenosine) | Deoxyadenosine + Phosphate <-> 2-Deoxy-D-ribose 1-phosphate + Adenine | cytosol | 2.4.2.1 | WP_066524656.1 | -
Deoxyuridine phosphorylase | Deoxyuridine + Phosphate <-> 2-Deoxy-D-ribose 1-phosphate + Uracil | cytosol | 2.4.2.4 | WP_066524656.1 | -
Purine-nucleoside phosphorylase (Deoxyguanosine) | Deoxyguanosine + Phosphate <-> 2-Deoxy-D-ribose 1-phosphate + Guanine | cytosol | 2.4.2.4 | - | -
Purine-nucleoside phosphorylase (Guanosine) | Guanosine + Phosphate <-> Guanine + Alpha-D-Ribose 1-phosphate | cytosol | 2.4.2.15 | - | -
Uracil phosphoribosyltransferase | 5-Phospho-alpha-D-ribose 1-diphosphate + Uracil -> Diphosphate + UMP | cytosol | 2.4.2.9 | WP_066530859.1 or WP_096877734.1 | -
5'-nucleotidase (UMP) | H2O + UMP -> Phosphate + Uridine | cytosol | 3.1.3.5 | WP_066525133.1 | -
UMP kinase | ATP + UMP <-> ADP + UDP | cytosol | 2.7.4.4 | WP_066525774.1 or WP_066526043.1 | -
Ap4A synthetase | 2 ATP + H+ -> P1,P4-Bis(5'-adenosyl) tetraphosphate + Diphosphate | cytosol | 2.7.7 | WP_066524395.1 | -
Ap4A hydrolase | P1,P4-Bis(5'-adenosyl) tetraphosphate + H2O -> 2 ADP + 2 H+ | cytosol | 3.6.1.41 | WP_066525080.1 | -
ATP amine hydrolysis (spontaneous) | ATP + H+ + H2O -> ITP + Ammonium | cytosol | 3.5.4.18 | none (spontaneous) | -
Adentylate kinase (ITP) | AMP + ITP <-> ADP + IDP | cytosol | - | WP_066529571.1 | -
Nucleoside-triphosphatase (ITP) | H2O + ITP -> H+ + IDP + Phosphate | cytosol | 3.6.1.5 | WP_066530076.1 | -
Nucleoside triphosphate pyrophosphorylase (itp) | H2O + ITP -> H+ + IMP + Diphosphate | cytosol | 3.6.1.8 | WP_066524679.1 | -
Cytosine deaminase | Cytosine + H+ + H2O -> Ammonium + Uracil | cytosol | 3.5.4.1 | WP_078056867.1 | -
Cytidylate kinase (CMP) | ATP + CMP <-> ADP + CDP | cytosol | 2.7.4.25 | WP_066525774.1 | -
Nucleoside-diphosphate kinase (ATP:CDP) | ATP + CDP <-> ADP + CTP | cytosol | 2.7.4.6 | WP_066524573.1 | -
Nucleoside-triphosphatase (CTP) | CTP + H2O -> CDP + H+ + Phosphate | cytosol | 3.6.1.5 | WP_066530076.1 | -
Ribonucleoside-diphosphate reductase (CDP) | CDP + Reduced thioredoxin -> DCDP + H2O + Oxidized thioredoxin | cytosol | 1.17.4.1 | WP_066528009.1 or WP_066528208.1 or (WP_066524715.1 and WP_096877748.1) | -
Cytidylate kinase (dCMP) | ATP + DCMP <-> ADP + DCDP | cytosol | 2.7.4.25 | WP_066525774.1 | -
Nucleoside-diphosphate kinase (ATP:dCDP) | ATP + DCDP <-> ADP + DCTP | cytosol | 2.7.4.6 | WP_066524573.1 | -
DCTP deaminase | DCTP + H+ + H2O -> DUTP + Ammonium | cytosol | 3.5.4.13 | WP_066527796.1 | -
DUTP diphosphatase | DUTP + H2O -> DUMP + H+ + Diphosphate | cytosol | 3.6.1.23 | WP_066524425.1 or WP_066525038.1 | -
5'-nucleotidase (dUMP) | DUMP + H2O -> Deoxyuridine + Phosphate | cytosol | 3.1.3.89 | WP_066525133.1 | -
Thymidylate synthase | DUMP + 5,10-Methylenetetrahydrofolate -> 7,8-Dihydrofolate + DTMP | cytosol | 2.1.1.45 | WP_066525917.1 or WP_066530954.1 | -
DTMP kinase | ATP + DTMP <-> ADP + DTDP | cytosol | 2.7.4.9 | WP_066530031.1 | -
Nucleoside-diphosphate kinase (ATP:dTDP) | ATP + DTDP <-> ADP + DTTP | cytosol | 2.7.4.6 | WP_066524573.1 | -
Nucleoside triphosphate pyrophosphorylase (dttp) | DTTP + H2O -> DTMP + H+ + Diphosphate | cytosol | 3.6.1.19 | WP_066524425.1 | -
5'-nucleotidase (dTMP) | DTMP + H2O -> Phosphate + Thymidine | cytosol | 3.1.3.89 | WP_066525133.1 | -
Thymidine kinase (ATP:thymidine) | ATP + Thymidine -> ADP + DTMP + H+ | cytosol | 2.7.1.21 | - | -
Nucleoside-diphosphate kinase (ATP:dUDP) | ATP + DUDP <-> ADP + DUTP | cytosol | 2.7.4.6 | WP_066524573.1 | -
Nucleoside triphosphate pyrophosphorylase (dctp) | DCTP + H2O -> DCMP + H+ + Diphosphate | cytosol | 3.6.1.65 | WP_066524425.1 or WP_066527597.1 | -
5'-nucleotidase (dCMP) | DCMP + H2O -> Deoxycytidine + Phosphate | cytosol | 3.1.3.89 | WP_066525133.1 | -
Nucleoside triphosphate pyrophosphorylase (ctp) | CTP + H2O -> CMP + H+ + Diphosphate | cytosol | 3.6.1.8 | WP_066524425.1 or WP_066527597.1 | -
Ribonucleoside triphosphate reductase  CTP | CTP + Reduced thioredoxin -> DCTP + H2O + Oxidized thioredoxin | cytosol | 1.17.4.2 | WP_066528009.1 | -
GTP diphosphohydrolase | GTP + 2 H2O -> GMP + 2 H+ + 2 Phosphate | cytosol | 3.6.1.5 | WP_066525128.1 | -
Guanylate kinase (GMP:ATP) | ATP + GMP <-> ADP + GDP | cytosol | 2.7.4.8 | WP_066525244.1 | -
5'-nucleotidase (GMP) | GMP + H2O -> Guanosine + Phosphate | cytosol | 3.1.3.5 | WP_066525133.1 | -
Guanosine kinase | ATP + Guanosine -> ADP + GMP + H+ | cytosol | 2.7.1.73 | - | -
GTP amine hydrolysis (spontaneous) | GTP + H+ + H2O -> Ammonium + XTP | cytosol | - | none (spontaneous) | -
Nucleoside triphosphate pyrophosphorylase (xtp) | H2O + XTP -> H+ + Diphosphate + Xanthosine 5'-phosphate | cytosol | 3.6.1.66 | WP_066524679.1 | -
5'-nucleotidase (XMP) | H2O + Xanthosine 5'-phosphate -> Phosphate + Xanthosine | cytosol | 3.1.3.5 | WP_066525133.1 | -
Xanthosine hydrolase | H2O + Xanthosine -> D-Ribose + Xanthine | cytosol | 3.2.2.1 | WP_066527607.1 | -
Inosine hydrolase | H2O + Inosine -> Hypoxanthine + D-Ribose | cytosol | 3.2.2.8 | WP_066527607.1 | -
Hypoxanthine phosphoribosyltransferase (Hypoxanthine) | Hypoxanthine + 5-Phospho-alpha-D-ribose 1-diphosphate -> IMP + Diphosphate | cytosol | 2.4.2.8 | WP_066524370.1 | -
Nucleoside-diphosphate kinase (ATP:GDP) | ATP + GDP <-> ADP + GTP | cytosol | 2.7.4.6 | WP_066524573.1 | -
Nucleoside-diphosphate kinase (ATP:UDP) | ATP + UDP <-> ADP + UTP | cytosol | 2.7.4.6 | WP_066524573.1 | -
Nucleoside triphosphate pyrophosphorylase (utp) | H2O + UTP -> H+ + Diphosphate + UMP | cytosol | 3.6.1.8 | WP_066524425.1 | -
Ribonucleoside triphosphate reductase  UTP | Reduced thioredoxin + UTP -> DUTP + H2O + Oxidized thioredoxin | cytosol | 1.17.4.2 | WP_066528009.1 | -
Nicotinate-nucleotide adenylyltransferase | ATP + H+ + Nicotinate D-ribonucleotide <-> Deamino-NAD+ + Diphosphate | cytosol | 2.7.7.18 | WP_066524544.1 | -
5'-nucleotidase (CMP) | CMP + H2O -> Cytidine + Phosphate | cytosol | 3.1.3.91 | WP_066525133.1 | -
5'-nucleotidase (AMP) | AMP + H2O -> Adenosine + Phosphate | cytosol | 3.1.3.5 | WP_066525133.1 | -
Nucleoside-triphosphatase (GTP) | GTP + H2O -> GDP + H+ + Phosphate | cytosol | 3.6.5.6 | WP_066530076.1 | -
Nucleoside triphosphate pyrophosphorylase (gtp) | GTP + H2O -> GMP + H+ + Diphosphate | cytosol | 3.6.1.8 | WP_066524425.1 | -
Nucleoside triphosphate pyrophosphorylase (atp) | ATP + H2O -> AMP + H+ + Diphosphate | cytosol | 3.6.1.8 | WP_066524425.1 | -
Nucleoside triphosphate tripolyhydrolase | GTP + H2O -> Guanosine + Inorganic triphosphate | cytosol | - | WP_096877740.1 | -
Ribonucleoside-diphosphate reductase (ADP) | ADP + Reduced thioredoxin -> DADP + H2O + Oxidized thioredoxin | cytosol | 1.17.4.1 | WP_066528009.1 or WP_066528208.1 | -
Deoxyadenylate kinase | ATP + DAMP <-> ADP + DADP | cytosol | 2.7.4.3 | WP_066529294.1 | -
Nucleoside-diphosphate kinase (ATP:dADP) | ATP + DADP <-> ADP + DATP | cytosol | 2.7.4.6 | WP_066524573.1 | -
Nucleoside triphosphate pyrophosphorylase (datp) | DATP + H2O -> DAMP + H+ + Diphosphate | cytosol | 3.6.1.19 | WP_066524425.1 | -
5'-nucleotidase (dAMP) | DAMP + H2O -> Deoxyadenosine + Phosphate | cytosol | 3.1.3.89 | WP_066525133.1 | -
Ribonucleoside-diphosphate reductase (GDP) | GDP + Reduced thioredoxin -> DGDP + H2O + Oxidized thioredoxin | cytosol | 1.17.4.1 | WP_066528009.1 or WP_066528208.1 or (WP_066524715.1 and WP_096877748.1) | -
Deoxyguanylate kinase (dGMP:ATP) | ATP + DGMP <-> ADP + DGDP | cytosol | 2.7.4.8 | WP_066525244.1 | -
Nucleoside-diphosphate kinase (ATP:dGDP) | ATP + DGDP <-> ADP + DGTP | cytosol | 2.7.4.6 | WP_066524573.1 | -
Nucleoside triphosphate pyrophosphorylase (dgtp) | DGTP + H2O -> DGMP + H+ + Diphosphate | cytosol | 3.6.1.19 | WP_066524425.1 | -
5'-nucleotidase (dGMP) | DGMP + H2O -> Deoxyguanosine + Phosphate | cytosol | 3.1.3.89 | WP_066525133.1 | -
Nucleoside triphosphate tripolyhydrolase | DGTP + H2O -> Deoxyguanosine + Inorganic triphosphate | cytosol | 3.1.5.1 | WP_096877740.1 | -
Ribonucleoside-diphosphate reductase (UDP) | Reduced thioredoxin + UDP -> DUDP + H2O + Oxidized thioredoxin | cytosol | 1.17.4.1 | WP_066528009.1 or WP_066528208.1 | -
Ribonucleoside triphosphate reductase  ATP | ATP + Reduced thioredoxin -> DATP + H2O + Oxidized thioredoxin | cytosol | 1.17.4.2 | WP_066528009.1 | -
Ribonucleoside triphosphate reductase  GTP | GTP + Reduced thioredoxin -> DGTP + H2O + Oxidized thioredoxin | cytosol | 1.17.4.2 | WP_066528009.1 | -

Genes: WP_066529571.1, WP_066525732.1, WP_066528788.1, WP_066525124.1, WP_066529315.1, WP_066525080.1, WP_066524395.1, WP_078056867.1, WP_066525774.1, WP_066529294.1, WP_066527796.1, WP_066525244.1, WP_066530031.1, WP_066524656.1, WP_066524425.1, WP_066525038.1, WP_066525128.1, WP_066524370.1, WP_066527607.1, WP_066524573.1, WP_066524544.1, WP_066525133.1, WP_066530076.1, WP_066524679.1, WP_066527597.1, WP_096877740.1, WP_066528009.1, WP_066528208.1, WP_066524715.1, WP_096877748.1, WP_066525917.1, WP_066530954.1, WP_066526043.1, WP_066530859.1, WP_096877734.1

Subsystem: Nucleotide Salvage Pathway